One subsystem of 1263013.0 (lanl/friendlyNets), a genome-scale metabolic model of Firmicutes bacterium CAG:240: 3 reactions and 2 genes.
The model file names no subsystems; reactions are grouped by the subsystem or pathway that their identifiers have in BiGG, VMH, KEGG or MetaCyc, so a group may be only a fragment of its pathway.

reaction | equation | compartment | EC | gene rule | PMID
(S)-3-Hydroxyisobutyryl-CoA hydro-lyase | Methacrylyl-CoA + H2O ⇌ (S)-3-Hydroxyisobutyryl-CoA | cytosol | 4.2.1.17 | CDB43945.1 | -
(2S,3S)-3-Hydroxy-2-methylbutanoyl-CoA hydro-liase | 2-methyl-3-hydroxy-butyryl-CoA ⇌ H2O + Tiglyl-CoA | cytosol | 4.2.1.17 | CDB43945.1 | -
3-Methylbutanoyl-CoA:(acceptor) 2,3-oxidoreductase | Dimethylacryloyl-CoA + FADH2 → Isovaleryl-CoA + FAD + H+ | cytosol | 1.3.8.4, 1.3.99.10, 1.3.99.3 | CDB43734.1 | -

Subsystem: Valine, leucine and isoleucine degradation